Alanine, aspartate and glutamate metabolism in Methylocystis bryophila
Subsystem of mbry_add_from_modelseed_4 (xinlia/BuildGEM), a genome-scale metabolic model of Methylocystis bryophila. It holds 16 reactions.
The model file names no subsystems; reactions are grouped by the subsystem or pathway that their identifiers have in BiGG, VMH, KEGG or MetaCyc, so a group may be only a fragment of its pathway.

1. L-Citrulline:L-aspartate ligase (AMP-forming), EC 6.3.4.5
   L-Aspartate + ATP + Citrulline => L-Argininosuccinate + PPi + AMP + 2 H+  (cytosol)

2. 2-(Nomega-L-arginino)succinate arginine-lyase (fumarate-forming), EC 4.3.2.1
   L-Argininosuccinate => L-Arginine + Fumarate  (cytosol)

3. L-Aspartic acid:oxygen oxidoreductase (deaminating), EC 1.4.3.16, 1.4.3.2
   H2O + O2 + L-Aspartate => H2O2 + NH3 + Oxaloacetate  (cytosol)

4. L-Alanine:glyoxylate aminotransferase, EC 2.6.1.44
   L-Alanine + Glyoxalate => Pyruvate + Glycine  (cytosol)

5. L-Alanine:NAD+ oxidoreductase (deaminating), EC 1.4.1.1
   H2O + NAD + L-Alanine => NADH + NH3 + Pyruvate + H+  (cytosol)

6. Succinate-semialdehyde:NAD+ oxidoreductase, EC 1.2.1.16, 1.2.1.24
   4-Oxobutanoate + H2O + NAD => NADH + Succinate + 2 H+  (cytosol)

7. (S)-1-pyrroline-5-carboxylate:NAD+ oxidoreductase, EC 1.5.1.12
   1-Pyrroline-5-carboxylate + 2 H2O + NAD <=> NADH + L-Glutamate + H+  (cytosol)

8. L-Glutamate:ammonia ligase (ADP-forming), EC 6.3.1.2
   ATP + NH3 + L-Glutamate => ADP + Phosphate + L-Glutamine + H+  (cytosol)

9. L-Glutamine amidohydrolase, EC 3.5.1.2, 3.5.1.38, 6.3.5.4
   L-Glutamine + H2O => NH3 + L-Glutamate  (cytosol)

10. L-Glutamate:NAD+ oxidoreductase (deaminating), EC 1.4.1.2, 1.4.1.3, 1.4.1.4
   H2O + NAD + L-Glutamate <=> NADH + NH3 + 2-Oxoglutarate + H+  (cytosol)

11. L-Aspartate:2-oxoglutarate aminotransferase, EC 2.6.1.1
   2-Oxoglutarate + L-Aspartate => L-Glutamate + Oxaloacetate  (cytosol)

12. L-aspartate:L-glutamine amido-ligase (AMP-forming), EC 6.3.5.4
   H2O + ATP + L-Aspartate + L-Glutamine <=> L-Asparagine + PPi + AMP + L-Glutamate + 2 H+  (cytosol)

13. L-Glutamate:NADP+ oxidoreductase (transaminating), EC 1.4.1.13
   NADP + 2 L-Glutamate => NADPH + 2-Oxoglutarate + L-Glutamine + H+  (cytosol)

14. L-glutamine:D-fructose-6-phosphate isomerase (deaminating), EC 2.6.1.16
   L-Glutamine + D-fructose-6-phosphate => D-Glucosamine phosphate + L-Glutamate  (cytosol)

15. (S)-1-pyrroline-5-carboxylate:NADP+ oxidoreductase, EC 1.5.1.12
   2 H2O + NADP + 1-Pyrroline-5-carboxylate <=> NADPH + L-Glutamate + H+  (cytosol)

16. Succinate-semialdehyde:NADP+ oxidoreductase, EC 1.2.1.16, 1.2.1.79
   H2O + NADP + 4-Oxobutanoate => NADPH + Succinate + 2 H+  (cytosol)